One subsystem of AGORA2 Staphylococcus aureus M0066, a genome-scale metabolic model of Staphylococcus aureus M0066, version 2.01: 14 reactions and 13 genes.

1. 3,4-Dihydroxy-2-butanone-4-phosphate synthase, EC 4.1.99.12
   D-ribulose 5-phosphate(2-) => 3,4-dihydroxy-2-butanone 4-phosphate + Formate + H+  (cytosol)
   Genes: 1157009.3.2365_6.peg
   MetaNetX MNXR26412

2. riboflavin synthase, EC 2.5.1.9
   4-(1-D-Ribitylamino)-5-aminouracil + 3,4-dihydroxy-2-butanone 4-phosphate => 6,7-Dimethyl-8-(1-D-ribityl)lumazine + 2 H2O + phosphate  (cytosol)
   Genes: 1157009.3.2364_8.peg
   MetaNetX MNXR82301

3. riboflavin synthase, EC 2.5.1.9
   2 6,7-Dimethyl-8-(1-D-ribityl)lumazine => 4-(1-D-Ribitylamino)-5-aminouracil + Riboflavin  (cytosol)
   Genes: 1157009.3.2366_10.peg
   MetaNetX MNXR84099

4. Riboflavin Kinase, EC 2.7.1.26
   ATP + Riboflavin => ADP + FMN + H+  (cytosol)
   Genes: 1157009.3.1821_17_19.peg
   KEGG R00549; MetaNetX MNXR103429

5. FMN Adenylyltransferase, EC 2.7.7.2
   ATP + FMN + H+ => FAD + Diphosphate  (cytosol)
   Genes: 1157009.3.1821_17_19.peg
   Rhea 17240; KEGG R00161; MetaNetX MNXR95501

6. FMN reductase, EC 1.5.1.29
   FMN + H+ + NADH => Reduced FMN + NAD+  (cytosol)
   Genes: SWM_RS08410
   MetaNetX MNXR69003

7. diaminohydroxyphosphoribosylaminopryrimidine deaminase (25drapp), EC 3.5.4.26
   2,5-Diamino-6-(ribosylamino)-4-(3H)-pyrimidinone 5-phosphate + H2O + H+ => 5-Amino-6-(5-phosphoribosylamino)uracil + Ammonium  (cytosol)
   Genes: 1157009.3.2367_2_5.peg

8. 5-amino-6-(5-phosphoribosylamino)uracil reductase, EC 1.1.1.193
   5-Amino-6-(5-phosphoribosylamino)uracil + H+ + NADPH => 5-Amino-6-(5-phosphoribitylamino)uracil + NADP+  (cytosol)
   Genes: 1157009.3.2367_2_5.peg
   MetaNetX MNXR745

9. pyrimidine phosphatase, EC 3.1.3.-
   5-Amino-6-(5-phosphoribitylamino)uracil + H2O => 4-(1-D-Ribitylamino)-5-aminouracil + phosphate  (cytosol)
   Genes: 1157009.3.1453.peg
   MetaNetX MNXR4352

10. Ferroxidase, EC 1.16.3.1
   4 Fe2+ + 4 H+ + O2 => 4 Fe3+ + 2 H2O  (cytosol)
   Genes: SWM_RS17775
   MetaNetX MNXR2250

11. GTP cyclohydrolase II, EC 3.5.4.25
   GTP + 3 H2O => 2,5-Diamino-6-hydroxy-4-(5-phosphoribosylamino)-pyrimidine + Formate + 2 H+ + Diphosphate  (cytosol)
   Genes: 1157009.3.2365_6.peg
   MetaNetX MNXR2835

12. diaminohydroxyphosphoribosylaminopyrimidine deaminase, EC 3.5.4.26
   2,5-Diamino-6-hydroxy-4-(5-phosphoribosylamino)-pyrimidine + H2O + H+ => 5-Amino-6-(5-phosphoribosylamino)uracil + Ammonium  (cytosol)
   Genes: SWM_RS15860 and SWM_RS15860
   MetaNetX MNXR82287

13. GTP diphosphokinase, EC 2.7.6.5
   ATP + GTP => AMP + Guanosine 3-diphosphate 5-triphosphate + H+  (cytosol)
   Genes: SWM_RS15245 or (SWM_RS11560 or SWM_RS05790)
   MetaNetX MNXR69192

14. 5-Nucleotidase (dTMP), EC 3.1.3.35, 3.1.3.5, 3.1.3.89
   H2O + NMN => phosphate + N-Ribosylnicotinamide  (cytosol)
   Genes: SWM_RS06930
   MetaNetX MNXR15016

Genes: 1157009.3.2367_2_5.peg, 1157009.3.2365_6.peg, SWM_RS15860, SWM_RS17775, 1157009.3.1821_17_19.peg, SWM_RS08410, SWM_RS15245, SWM_RS11560, SWM_RS05790, SWM_RS06930, 1157009.3.1453.peg, 1157009.3.2364_8.peg, 1157009.3.2366_10.peg

Subsystem: Vitamin B2 metabolism